Xylene degradation - Pseudomonas aeruginosa B136-33
KEGG pathway psg00622
Organism: Pseudomonas aeruginosa B136-33 (Prokaryotes > Bacteria > other Gammaproteobacteria > Pseudomonas)
Derived from the reference map by orthology, which does not show that the pathway is active here.
Class: Metabolism > Xenobiotics biodegradation and metabolism

## Benzoate degradation, benzoate => catechol / methylbenzoate => methylcatechol (module M00551, complete in this genome)
(1) Benzoate => (1R,6S)-1,6-Dihydroxycyclohexa-2,4-diene-1-carboxylate. Benzoate + NADH + H+ + Oxygen <=> (1R,6S)-1,6-Dihydroxycyclohexa-2,4-diene-1-carboxylate + NAD+ (R05621, EC 1.14.12.10). Catalysed by benzoate/toluate 1,2-dioxygenase subunit alpha: G655_12435; benzoate/toluate 1,2-dioxygenase subunit beta: G655_12440; benzoate/toluate 1,2-dioxygenase reductase component: G655_12445.
(2) (1R,6S)-1,6-Dihydroxycyclohexa-2,4-diene-1-carboxylate => Catechol. (1R,6S)-1,6-Dihydroxycyclohexa-2,4-diene-1-carboxylate + NAD+ <=> Catechol + NADH + CO2 + H+ (R00813, EC 1.3.1.25). Catalysed by dihydroxycyclohexadiene carboxylate dehydrogenase: benD (G655_12450).
(3) New starting compound: Toluate => cis-1,2-Dihydroxy-4-methylcyclohexa-3,5-diene-1-carboxylate. Toluate + Oxygen + NADH + H+ <=> cis-1,2-Dihydroxy-4-methylcyclohexa-3,5-diene-1-carboxylate + NAD+ (R05290, EC 1.14.12.-). Catalysed by benzoate/toluate 1,2-dioxygenase subunit alpha: G655_12435; benzoate/toluate 1,2-dioxygenase subunit beta: G655_12440; benzoate/toluate 1,2-dioxygenase reductase component: G655_12445.
(4) cis-1,2-Dihydroxy-4-methylcyclohexa-3,5-diene-1-carboxylate => 4-Methylcatechol. cis-1,2-Dihydroxy-4-methylcyclohexa-3,5-diene-1-carboxylate + NAD+ <=> 4-Methylcatechol + CO2 + NADH + H+ (R05292, EC 1.3.1.67). Catalysed by dihydroxycyclohexadiene carboxylate dehydrogenase: benD.
(5) New starting compound: o-Toluate => 1,2-Dihydroxy-6-methylcyclohexa-3,5-dienecarboxylate. o-Toluate + Oxygen + NADH + H+ <=> 1,2-Dihydroxy-6-methylcyclohexa-3,5-dienecarboxylate + NAD+ (R05428, EC 1.14.12.-). Catalysed by benzoate/toluate 1,2-dioxygenase subunit alpha: G655_12435; benzoate/toluate 1,2-dioxygenase subunit beta: G655_12440; benzoate/toluate 1,2-dioxygenase reductase component: G655_12445.
(6) 1,2-Dihydroxy-6-methylcyclohexa-3,5-dienecarboxylate => 2,3-Dihydroxytoluene. 1,2-Dihydroxy-6-methylcyclohexa-3,5-dienecarboxylate + NAD+ <=> 2,3-Dihydroxytoluene + NADH + CO2 + H+ (R05314, EC 1.3.1.68). Catalysed by dihydroxycyclohexadiene carboxylate dehydrogenase: benD.
(7) New starting compound: m-Methylbenzoate => 1,6-Dihydroxy-5-methylcyclohexa-2,4-dienecarboxylate. m-Methylbenzoate + NADH + Oxygen + H+ <=> 1,6-Dihydroxy-5-methylcyclohexa-2,4-dienecarboxylate + NAD+ (R05665, EC 1.14.12.-). Catalysed by benzoate/toluate 1,2-dioxygenase subunit alpha: G655_12435; benzoate/toluate 1,2-dioxygenase subunit beta: G655_12440; benzoate/toluate 1,2-dioxygenase reductase component: G655_12445.
(8) 1,6-Dihydroxy-5-methylcyclohexa-2,4-dienecarboxylate => 2,3-Dihydroxytoluene. 1,6-Dihydroxy-5-methylcyclohexa-2,4-dienecarboxylate + NAD+ <=> 2,3-Dihydroxytoluene + CO2 + NADH + H+ (R05309, EC 1.3.1.-). Catalysed by dihydroxycyclohexadiene carboxylate dehydrogenase: benD.

## Further reactions
- p-Cumate => cis-2,3-Dihydroxy-2,3-dihydro-p-cumate. p-Cumate + Oxygen + NADH + H+ <=> cis-2,3-Dihydroxy-2,3-dihydro-p-cumate + NAD+ (R05247, EC 1.14.12.25). Catalysed by p-cumate 2,3-dioxygenase subunit alpha: G655_14685; p-cumate 2,3-dioxygenase subunit beta: G655_14675.
- Toluate => cis-1,2-Dihydroxy-4-methylcyclohexa-3,5-diene-1-carboxylate. Toluate + Oxygen + NADPH + H+ <=> cis-1,2-Dihydroxy-4-methylcyclohexa-3,5-diene-1-carboxylate + NADP+ (R05291, EC 1.14.12.-). Catalysed by benzoate/toluate 1,2-dioxygenase subunit alpha: G655_12435; benzoate/toluate 1,2-dioxygenase subunit beta: G655_12440; benzoate/toluate 1,2-dioxygenase reductase component: G655_12445.
- cis-1,2-Dihydroxy-4-methylcyclohexa-3,5-diene-1-carboxylate => 4-Methylcatechol. cis-1,2-Dihydroxy-4-methylcyclohexa-3,5-diene-1-carboxylate + NADP+ <=> 4-Methylcatechol + CO2 + NADPH + H+ (R05293, EC 1.3.1.67). Catalysed by dihydroxycyclohexadiene carboxylate dehydrogenase: benD.

## Modules complete in this genome
- Benzoate degradation, benzoate => catechol / methylbenzoate => methylcatechol (M00551)
